# Biotin metabolism - Gordonia sp. 135
KEGG pathway god00780
Organism: Gordonia sp. 135 (Prokaryotes > Bacteria > Actinomycetota > Gordonia)
Genes are placed on KEGG's reference pathway by orthology. The organism may not use every step.
Only part of this genome's gene assignments is listed here.
Class: Metabolism > Metabolism of cofactors and vitamins

Biotin biosynthesis, pimeloyl-ACP/CoA => biotin (module M00123, complete in this genome):
1. Pimeloyl-[acyl-carrier protein] => 8-Amino-7-oxononanoate. Pimeloyl-[acyl-carrier protein] + L-Alanine <=> 8-Amino-7-oxononanoate + Acyl-carrier protein + CO2 (R10124, EC 2.3.1.47). Catalysed by 8-amino-7-oxononanoate synthase: GKZ92_14265.
2. New starting compound: Pimeloyl-CoA => 8-Amino-7-oxononanoate. Pimeloyl-CoA + L-Alanine <=> 8-Amino-7-oxononanoate + CoA + CO2 (R03210, EC 2.3.1.47). Catalysed by 8-amino-7-oxononanoate synthase: GKZ92_14265.
3. 8-Amino-7-oxononanoate => 7,8-Diaminononanoate. S-Adenosyl-L-methionine + 8-Amino-7-oxononanoate <=> S-Adenosyl-4-methylthio-2-oxobutanoate + 7,8-Diaminononanoate (R03231, EC 2.6.1.62). Catalysed by adenosylmethionine---8-amino-7-oxononanoate aminotransferase: GKZ92_14270.
4. 7,8-Diaminononanoate => Dethiobiotin. ATP + 7,8-Diaminononanoate + CO2 <=> ADP + Orthophosphate + Dethiobiotin (R03182, EC 6.3.3.3). Catalysed by dethiobiotin synthetase: bioD (GKZ92_14260).
5. Dethiobiotin => Biotin. Dethiobiotin + Sulfur donor + 2 S-Adenosyl-L-methionine + 2 e- + 2 H+ <=> Biotin + 2 L-Methionine + 2 5'-Deoxyadenosine (R01078, EC 2.8.1.6). Catalysed by biotin synthase: bioB (GKZ92_14255).

Further reactions:
Malonyl-[acp] methyl ester => 3-Ketoglutaryl-[acp] methyl ester. Malonyl-[acp] methyl ester + Malonyl-[acyl-carrier protein] <=> 3-Ketoglutaryl-[acp] methyl ester + CO2 + Acyl-carrier protein (R10115, EC 2.3.1.179). Catalysed by 3-oxoacyl-[acyl-carrier-protein] synthase II: GKZ92_11175.
3-Ketoglutaryl-[acp] methyl ester => 3-Hydroxyglutaryl-[acp] methyl ester. 3-Ketoglutaryl-[acp] methyl ester + NADPH + H+ <=> 3-Hydroxyglutaryl-[acp] methyl ester + NADP+ (R10116, EC 1.1.1.100). Catalysed by 3-oxoacyl-[acyl-carrier protein] reductase: fabG (GKZ92_07180), GKZ92_07295, GKZ92_07940, GKZ92_15110, GKZ92_18320, GKZ92_18980, GKZ92_20360, GKZ92_21010, GKZ92_21390, fabG (GKZ92_21960).
Glutaryl-[acp] methyl ester => 3-Ketopimeloyl-[acp] methyl ester. Glutaryl-[acp] methyl ester + Malonyl-[acyl-carrier protein] <=> 3-Ketopimeloyl-[acp] methyl ester + CO2 + Acyl-carrier protein (R10119, EC 2.3.1.179). Catalysed by 3-oxoacyl-[acyl-carrier-protein] synthase II: GKZ92_11175.
3-Ketopimeloyl-[acp] methyl ester => 3-Hydroxypimeloyl-[acp] methyl ester. 3-Ketopimeloyl-[acp] methyl ester + NADPH + H+ <=> 3-Hydroxypimeloyl-[acp] methyl ester + NADP+ (R10120, EC 1.1.1.100). Catalysed by 3-oxoacyl-[acyl-carrier protein] reductase: fabG, GKZ92_07295, GKZ92_07940, GKZ92_15110, GKZ92_18320, GKZ92_18980, GKZ92_20360, GKZ92_21010, GKZ92_21390.
8-Amino-7-(carboxyamino)nonanoate => Dethiobiotin. 8-Amino-7-(carboxyamino)nonanoate + ATP <=> Dethiobiotin + ADP + Orthophosphate (R12934, EC 6.3.3.3). Catalysed by dethiobiotin synthetase: bioD.
Biotin => Biotinyl-5'-AMP. ATP + Biotin <=> Diphosphate + Biotinyl-5'-AMP (R01074, EC 6.3.4.15). Catalysed by BirA family transcriptional regulator, biotin operon repressor / biotin---[acetyl-CoA-carboxylase] ligase: GKZ92_08625.
Biotinyl-5'-AMP => Holo-[carboxylase]. Biotinyl-5'-AMP + Apo-[carboxylase] <=> AMP + Holo-[carboxylase] (R05145, EC 6.3.4.15). Catalysed by BirA family transcriptional regulator, biotin operon repressor / biotin---[acetyl-CoA-carboxylase] ligase: GKZ92_08625.

Modules complete in this genome:
Biotin biosynthesis, pimeloyl-ACP/CoA => biotin (M00123)
